Path2Models BMID000000142397: Peptidoglycan biosynthesis
Organism: Listeria monocytogenes SLCC7179
13 reactions and 10 genes.
The model assigns no subsystems; reactions are grouped by the KEGG pathway of their KEGG reaction, so a group may be only a fragment of its pathway. Arrows are two-way because the pipeline did not curate directions.

1. UDP-N-acetylmuramoyl-L-alanyl-D-glutamyl-meso-2,6-diaminoheptanedioate:D-alanyl-D-alanine ligase(ADP-forming) (MNXR5251_i), EC 6.3.2.10, 6.3.2.15
   H(+) + UDP-N-acetylmuramoyl-L-alanyl-D-glutamyl-6-carboxy-L-lysyl-D-alanyl-D-alanine + ADP + phosphate <=> UDP-N-acetylmuramoyl-L-alanyl-D-gamma-glutamyl-meso-2,6-diaminoheptanedioate(4-) + ATP + D-alanyl-D-alanine  (intracellular)
   Genes: LMOSLCC7179_0833
   KEGG R04617

2. D-alanine:D-alanine ligase (ADP-forming) (MNXR614_i), EC 6.3.2.4
   H(+) + D-alanyl-D-alanine + ADP + phosphate <=> 2 D-alanine zwitterion + ATP  (intracellular)
   Genes: LMOSLCC7179_0832
   KEGG R01150

3. UDP-N-acetylmuramoyl-L-alanyl-D-glutamyl-L-lysine:alanyl-D-alanine ligase (ADP-forming) (MNXR56012_i), EC 6.3.2.10
   H(+) + ADP + UDP-N-acetyl-alpha-D-muramoyl-L-alanyl-gamma-D-glutamyl-L-lysyl-D-alanyl-D-alanine + phosphate <=> ATP + D-alanyl-D-alanine + UDP-N-acetylmuramoyl-L-alanyl-D-gamma-glutamyl-L-lysine(3-)  (intracellular)
   Genes: LMOSLCC7179_0833
   KEGG R04573

4. UDP-N-acetylmuramoyl-L-alanyl-D-glutamate:(L)-meso-2,6-diaminoheptanedioate gamma-ligase (ADP-forming) (MNXR5186_i), EC 6.3.2.13
   H(+) + UDP-N-acetylmuramoyl-L-alanyl-D-gamma-glutamyl-meso-2,6-diaminoheptanedioate(4-) + ADP + phosphate <=> ATP + meso-2,6-diaminopimelic acid dizwitterion + UDP-N-acetylmuramoyl-L-alanyl-D-glutamate(4-)  (intracellular)
   Genes: LMOSLCC7179_2010
   KEGG R02788

5. UDP-N-acetylmuramoyl-L-alanine:D-glutamate ligase(ADP-forming) (MNXR5205_i), EC 6.3.2.9
   H(+) + ADP + phosphate + UDP-N-acetylmuramoyl-L-alanyl-D-glutamate(4-) <=> UDP-N-acetylmuramoyl-L-alaninate(3-) + ATP + D-glutamate  (intracellular)
   Genes: LMOSLCC7179_2008
   KEGG R02783

6. UDP-N-acetylmuramate:L-alanine ligase (ADP-forming) (MNXR55986_i), EC 6.3.2.8
   H(+) + UDP-N-acetylmuramoyl-L-alaninate(3-) + ADP + phosphate <=> ATP + L-alanine zwitterion + UDP-N-acetyl-alpha-D-muramate  (intracellular)
   Genes: LMOSLCC7179_1579
   KEGG R03193

7. UDP-N-acetylmuramate:NADP+ oxidoreductase (MNXR56251_i), EC 1.1.1.158
   H(+) + NADH(2-) + UDP-N-acetyl-3-O-(1-carboxylatovinyl)-alpha-D-glucosamine <=> UDP-N-acetyl-alpha-D-muramate + NAD(+)  (intracellular)
   Genes: LMOSLCC7179_1392
   KEGG R03191

8. UDP-N-acetylmuramate:NADP+ oxidoreductase (MNXR55988_i), EC 1.1.1.158
   H(+) + UDP-N-acetyl-3-O-(1-carboxylatovinyl)-alpha-D-glucosamine + NADPH <=> NADP(+) + UDP-N-acetyl-alpha-D-muramate  (intracellular)
   Genes: LMOSLCC7179_1392
   KEGG R03192

9. UDP-N-acetyl-D-glucosamine:N-acetyl-alpha-D-muramyl(oyl-L-Ala-gamma-D-Glu-L-Lys-D-Ala-D-Ala)-diphosphoundecaprenol 4-beta-N-acetylglucosaminlytransferase (MNXR55984_i), EC 2.4.1.227
   H(+) + undecaprenyldiphosphonato-N-acetyl-(N-acetylglucosaminyl)muramoyl-L-alanyl-gamma-D-glutamyl-L-lysyl-D-alanyl-D-alanine + UDP <=> undecaprenyldiphosphonato-N-acetylmuramoyl-L-alanyl-D-gamma-glutamyl-L-lysyl-D-alanyl-D-alanine + UDP-N-acetyl-alpha-D-glucosamine(2-)  (intracellular)
   Genes: LMOSLCC7179_2007
   KEGG R05662, R06173

10. UDPMurAc(oyl-L-Ala-D-gamma-Glu-L-Lys-D-Ala-D-Ala):undecaprenyl-phosphate phospho-N-acetylmuramoyl-pentapeptide-transferase (MNXR59903_i), EC 2.7.8.13
   undecaprenyldiphosphonato-N-acetylmuramoyl-L-alanyl-D-gamma-glutamyl-L-lysyl-D-alanyl-D-alanine + UMP(2-) <=> UDP-N-acetyl-alpha-D-muramoyl-L-alanyl-gamma-D-glutamyl-L-lysyl-D-alanyl-D-alanine + ditrans,octacis-undecaprenyl phosphate  (intracellular)
   Genes: LMOSLCC7179_2009
   KEGG R05629

11. UDP-N-acetylmuramoyl-L-alanyl-gamma-D-glutamyl-meso-2,6-diaminopimeloyl-D-alanyl-D-alanine:undecaprenyl-phosphate phospho-N-acetylmuramoyl-pentapeptide-transferase (MNXR36199_i), EC 2.7.8.13
   UDP-N-acetylmuramoyl-L-alanyl-D-glutamyl-6-carboxy-L-lysyl-D-alanyl-D-alanine + ditrans,octacis-undecaprenyl phosphate <=> N-acetylmuramoyl-L-alanyl-D-glutamyl-meso-2,6-diaminopimelyl-D-alanyl-D-alanine-diphosphoundecaprenol + UMP(2-)  (intracellular)
   Genes: LMOSLCC7179_2009
   KEGG R05630

12. UDP-N-acetyl-D-glucosamine:undecaprenyl-diphospho-N-acetylmuramoyl-L-alanyl-gamma-D-glutamyl-meso-2,6-diaminopimeloyl-D-alanyl-D-alanine 4-beta-N-acetylglucosaminlytransferase (MNXR55985_i), EC 2.4.1.227
   H(+) + N-acetylmuramoyl-L-alanyl-D-glutamyl-meso-2,6-diaminopimelyl-D-alanyl-D-alanine-diphosphoundecaprenyl-N-acetylglucosamine + UDP <=> N-acetylmuramoyl-L-alanyl-D-glutamyl-meso-2,6-diaminopimelyl-D-alanyl-D-alanine-diphosphoundecaprenol + UDP-N-acetyl-alpha-D-glucosamine(2-)  (intracellular)
   Genes: LMOSLCC7179_2007
   KEGG R05032, R06174

13. Phosphoenolpyruvate:UDP-N-acetyl-D-glucosamine 1-carboxyvinyl-transferase (MNXR55980_i), EC 2.5.1.7
   UDP-N-acetyl-alpha-D-glucosamine(2-) + phosphoenolpyruvate <=> UDP-N-acetyl-3-O-(1-carboxylatovinyl)-alpha-D-glucosamine + phosphate  (intracellular)
   Genes: LMOSLCC7179_2438 or LMOSLCC7179_2464
   KEGG R00660

Genes: LMOSLCC7179_0833, LMOSLCC7179_2010, LMOSLCC7179_1579, LMOSLCC7179_2008, LMOSLCC7179_0832, LMOSLCC7179_2438, LMOSLCC7179_2464, LMOSLCC7179_1392, LMOSLCC7179_2007, LMOSLCC7179_2009